Model Exported from COBRA Toolbox (emilpaulitz/PCM): MetaCyc:CMP phosphorylation
Organism: an organism or community that the file does not name
3 reactions and 1 gene.

1. ATP:CMP phosphotransferase, EC 2.7.4.14, 2.7.4.25
   Adenosine 5-triphosphate + Cytidine 5-monophosphate + 0.447825 prot_standard -> Adenosine 5-diphosphate + CDP  (chloroplast)
   Note: Imported from aragem model, gpr from Uniprot

2. ATP:CMP phosphotransferase (reversible), EC 2.7.4.14, 2.7.4.25
   Adenosine 5-diphosphate + CDP + 0.447825 prot_standard -> Adenosine 5-triphosphate + Cytidine 5-monophosphate  (chloroplast)
   Note: Imported from aragem model, gpr from Uniprot

3. ATP:CDP phosphotransferase, EC 2.7.4.6
   Adenosine 5-triphosphate + CDP + 0.00284732 prot_G01549 -> Adenosine 5-diphosphate + Cytidine triphosphate  (chloroplast)
   Genes: ATBay_0_5G61880